One subsystem of lane121s003980_megahit (franciscozorrilla/soil_auxo), a genome-scale metabolic model of an organism or community that the file does not name: 12 reactions and 12 genes.
The model file names no subsystems; reactions are grouped by the subsystem or pathway that their identifiers have in BiGG, VMH, KEGG or MetaCyc, so a group may be only a fragment of its pathway.

1. Alkaline phosphatase  Dihydroneopterin, EC 3.1.3.1
   2-Amino-4-hydroxy-6-(erythro-1,2,3-trihydroxypropyl)dihydropteridine triphosphate + 3 H2O → Dihydroneopterin + 2 H+ + 3 Phosphate  (cytosol)
   Genes: k141_29_flag_0_multi_220_8489_len_35074_16 or k141_91_flag_0_multi_246_0000_len_229253_75

2. Folate reductase, EC 1.5.1.3
   Folate + NADPH + H+ → 7,8-Dihydrofolate + NADP+  (cytosol)
   Genes: k141_88_flag_0_multi_272_7330_len_24587_6

3. Aminomethyltransferase, EC 2.1.2.10
   5-Formyltetrahydrofolate + H+ → H2O + 5,10-Methenyltetrahydrofolate  (cytosol)
   Genes: k141_137_flag_0_multi_243_9786_len_578528_624

4. Methenyltetrahydrofolate cyclohydrolase, EC 1.5.1.15, 3.5.4.9
   H2O + 5,10-Methenyltetrahydrofolate ⇌ 10-Formyltetrahydrofolate + H+  (cytosol)
   Genes: k141_137_flag_0_multi_243_9786_len_578528_530

5. Methylenetetrahydrofolate dehydrogenase (NADP), EC 1.5.1.5
   5,10-Methylenetetrahydrofolate + NADP+ ⇌ 5,10-Methenyltetrahydrofolate + NADPH  (cytosol)
   Genes: k141_137_flag_0_multi_243_9786_len_578528_530

6. 5 formethyltetrahydrofolate cyclo ligase, EC 6.3.3.2
   5-Formyltetrahydrofolate + ATP → ADP + 5,10-Methenyltetrahydrofolate + Phosphate  (cytosol)
   Genes: k141_137_flag_0_multi_243_9786_len_578528_624

7. Formate-tetrahydrofolate ligase, EC 6.3.4.3
   ATP + Formate + 5,6,7,8-Tetrahydrofolate → 10-Formyltetrahydrofolate + ADP + Phosphate  (cytosol)
   Genes: k141_101_flag_0_multi_217_9735_len_98285_82

8. Glycolaldehyde dehydrogenase, EC 1.2.1.21
   Glycolaldehyde + H2O + NAD+ → Glycolate + 2 H+ + NADH  (cytosol)
   Genes: k141_109_flag_0_multi_231_9899_len_274017_163

9. Glycine Cleavage System, EC 1.4.4.2, 1.8.1.4, 2.1.2.10
   Glycine + NAD+ + 5,6,7,8-Tetrahydrofolate → CO2 + 5,10-Methylenetetrahydrofolate + NADH + Ammonium  (cytosol)
   Genes: k141_137_flag_0_multi_243_9786_len_578528_573 and k141_137_flag_0_multi_243_9786_len_578528_575

10. 5 10 methylenetetrahydrofolatereductase  NADPH, EC 1.5.1.20
   2 H+ + 5,10-Methylenetetrahydrofolate + NADPH → 5-Methyltetrahydrofolate + NADP+  (cytosol)
   Genes: k141_137_flag_0_multi_243_9786_len_578528_615

11. 2-amino-4-hydroxy-6-hydroxymethyldihydropteridine diphosphokinase
   2 Amino 4 hydroxy 6 hydroxymethyl 7 8 dihydropteridine + ATP → 2 Amino 4 hydroxy 6 hydroxymethyl 7 8 dihydropteridine diphosphate + AMP + H+  (cytosol)
   Genes: k141_138_flag_1_multi_278_8575_len_48767_4

12. Dihydropteroate synthase, EC 2.5.1.15
   2 Amino 4 hydroxy 6 hydroxymethyl 7 8 dihydropteridine diphosphate + 4-Aminobenzoate → Dihydropteroate + Diphosphate  (cytosol)
   Genes: k141_138_flag_1_multi_278_8575_len_48767_6

Subsystem: Folate Metabolism